Bacteroides pectinophilus ATCC 43243 (cgj-tang/MAMBO_MCMC_run): Valine, leucine, and isoleucine metabolism
Organism: [Bacteroides] pectinophilus ATCC 43243
19 reactions and 20 genes.
The model file names no subsystems; reactions are grouped by the subsystem or pathway that their identifiers have in BiGG, VMH, KEGG or MetaCyc, so a group may be only a fragment of its pathway.

- (R)-2,3-Dihydroxy-3-methylbutanoate => 3-methyl-2-oxobutanoate + H2O in the cytosol. dihydroxy-acid dehydratase (2,3-dihydroxy-3-methylbutanoate) (EC 4.2.1.9), encoded by 483218.5.peg.2102 or 483218.5.peg.965.
- 3-Carboxy-3-hydroxy-4-methylpentanoate + CoA + H+ <=> 3-methyl-2-oxobutanoate + Acetyl-CoA + H2O in the cytosol. 3-methyl-2-oxobutanoate synthase (EC 2.3.3.13, 4.1.3.12), encoded by 483218.5.peg.2232.
- 2-Oxoglutarate + L-valine <=> 3-methyl-2-oxobutanoate + L-glutamate(1-) in the cytosol. valine transaminase (EC 2.6.1.42), encoded by 483218.5.peg.2726.
- 2-Oxoglutarate + L-isoleucine <=> 3-methyl-2-oxopentanoate + L-glutamate(1-) in the cytosol. isoleucine transaminase (EC 2.6.1.42), encoded by 483218.5.peg.2726.
- 2-Oxoglutarate + L-leucine <=> 4-methyl-2-oxopentanoate + L-glutamate(1-) in the cytosol. leucine transaminase (EC 2.6.1.6), encoded by 483218.5.peg.2726.
- 3-Carboxy-2-hydroxy-4-methylpentanoate + NAD+ <=> 3-Carboxy-4-methyl-2-oxopentanoate + H+ + NADH in the cytosol. 3-isopropylmalate dehydrogenase (EC 1.1.1.85), encoded by 483218.5.peg.2103.
- 3-Carboxy-4-methyl-2-oxopentanoate + H+ => 4-methyl-2-oxopentanoate + CO2 in the cytosol. 2-Oxo-4-methyl-3-carboxypentanoate decarboxylation (EC 1.1.1.85), no gene assigned.
- 3-Carboxy-2-hydroxy-4-methylpentanoate <=> 2-Isopropylmaleate + H2O in the cytosol. 3-isopropylmalate dehydratase (EC 4.2.1.33), encoded by (483218.5.peg.2785 and 483218.5.peg.2786) or (483218.5.peg.2787 and 483218.5.peg.2788 and 483218.5.peg.2789).
- 2-Isopropylmaleate + H2O <=> 3-Carboxy-3-hydroxy-4-methylpentanoate in the cytosol. 2-isopropylmalate hydratase (EC 4.2.1.33), encoded by 0000000.0.peg.2785 and 0000000.0.peg.2786 and 0000000.0.peg.2787 and 0000000.0.peg.2788 and 0000000.0.peg.2789.
- (R)-2,3-Dihydroxy-3-methylbutanoate + NADP+ <=> (S)-2-Acetolactate + H+ + NADPH in the cytosol. ketol-acid reductoisomerase (2,3-dihydroxy-3-methylbutanoate) (EC 1.1.1.86), encoded by 483218.5.peg.2264.
- (S)-2-Acetolactate <=> 2-Oxo-3-hydroxyisovalerate in the cytosol. (S)-2-Acetolactate isomerase (EC 5.4.99.3, 1.1.1.86), encoded by 0000000.0.peg.2264.
- (R)-2,3-Dihydroxy-3-methylbutanoate + NADP+ <=> 2-Oxo-3-hydroxyisovalerate + H+ + NADPH in the cytosol. ketol-acid reductoisomerase (2,3-dihydroxy-3-methylbutanoate) (EC 1.1.1.86), encoded by 483218.5.peg.2264.
- L-threonine => 2-Oxobutanoate + Ammonium in the cytosol. L-threonine deaminase (EC 4.3.1.19), encoded by 483218.5.peg.1857.
- 2-Oxobutanoate + Hydroxy ethyl Thiamin diphosphate <=> (S)-2-Aceto-2-hydroxybutanoate + Thiamine diphosphate in the cytosol. (S)-2-Aceto-2-hydroxybutanoate pyruvate-lyase (carboxylating) (EC 2.2.1.6), encoded by 483218.5.peg.2101 and 483218.5.peg.2265.
- (S)-2-Aceto-2-hydroxybutanoate <=> (R)-3-Hydroxy-3-methyl-2-oxopentanoate in the cytosol. (S)-2-Aceto-2-hydroxybutanoate isomerase (EC 1.1.1.86, 5.4.99.3), encoded by 0000000.0.peg.2264.
- (R)-2,3-Dihydroxy-3-methylpentanoate + NADP+ <=> (R)-3-Hydroxy-3-methyl-2-oxopentanoate + H+ + NADPH in the cytosol. (R)-2,3-Dihydroxy-3-methylpentanoate:NADP+ oxidoreductase (EC 1.1.1.86), encoded by 0000000.0.peg.2264.
- (S)-2-Aceto-2-hydroxybutanoate + H+ + NADPH <=> (R)-2,3-Dihydroxy-3-methylpentanoate + NADP+ in the cytosol. ketol-acid reductoisomerase (2-Acetolactate) (EC 1.1.1.86), encoded by 483218.5.peg.2264.
- (R)-2,3-Dihydroxy-3-methylpentanoate => 3-methyl-2-oxopentanoate + H2O in the cytosol. Dihydroxy-acid dehydratase (2,3-dihydroxy-3-methylpentanoate) (EC 4.2.1.9), encoded by 483218.5.peg.2102 or 483218.5.peg.965.
- S-Acetyldihydrolipoamide + Thiamine diphosphate => Hydroxy ethyl Thiamin diphosphate + lipoamide in the cytosol. Lipoamide synthase (EC 1.2.4.1), no gene assigned.